A KEGG organism pathway
Organism: Bifidobacterium bifidum PRL2010 (Prokaryotes > Bacteria > Actinomycetota > Bifidobacterium) (part 2 of 2)
Derived from the reference map by orthology, which does not show that the pathway is active here.

## Further reactions
* Dimethylallyl diphosphate <=> 1-Hydroxy-2-methyl-2-butenyl 4-diphosphate. Dimethylallyl diphosphate + 2 Oxidized ferredoxin + H2O <=> 1-Hydroxy-2-methyl-2-butenyl 4-diphosphate + 2 Reduced ferredoxin + 2 H+ (R08210, EC 1.17.7.4). Catalysed by 4-hydroxy-3-methylbut-2-en-1-yl diphosphate reductase: ispH.
* Menaquinone <=> Menaquinol. Menaquinone + H+ + NADH <=> Menaquinol + NAD+ (R02964, EC 1.6.5.2). Catalysed by NAD(P)H dehydrogenase (quinone): BBPR_1114.
* Phylloquinol <=> Phylloquinone. Phylloquinone + NADH + H+ <=> Phylloquinol + NAD+ (R03816, EC 1.6.5.2). Catalysed by NAD(P)H dehydrogenase (quinone): BBPR_1114.
* (S)-2-Acetolactate <=> (R)-Acetoin. (S)-2-Acetolactate <=> (R)-Acetoin + CO2 (R02948, EC 4.1.1.5). Catalysed by acetolactate decarboxylase: aldB (BBPR_1562).
* L-Valine <=> 3-Methyl-2-oxobutanoic acid. L-Valine + Pyruvate <=> 3-Methyl-2-oxobutanoic acid + L-Alanine (R01215, EC 2.6.1.66). Catalysed by alanine-synthesizing transaminase: BBPR_0840.
* 2-Oxoglutarate <=> Succinyl-CoA. 2-Oxoglutarate + CoA + NAD+ <=> Succinyl-CoA + CO2 + NADH + H+ (R08549, EC 1.2.1.105). Catalysed by dihydrolipoyl dehydrogenase: pdhD.
* L-Glutamate <=> 2-Oxoglutarate. 2 L-Glutamate + NADP+ <=> L-Glutamine + 2-Oxoglutarate + NADPH + H+ (R00114, EC 1.4.1.13). Catalysed by glutamate synthase (NADPH) large chain: gltB (BBPR_0842); glutamate synthase (NADPH) small chain: gltD (BBPR_0844).
* L-Glutamate <=> L-Glutamyl 5-phosphate. ATP + L-Glutamate <=> ADP + L-Glutamyl 5-phosphate (R00239, EC 2.7.2.11). Catalysed by glutamate 5-kinase: proB (BBPR_0256).
* L-Glutamate <=> N-Acetyl-L-glutamate. Acetyl-CoA + L-Glutamate <=> CoA + N-Acetyl-L-glutamate (R00259, EC 2.3.1.1). Catalysed by glutamate N-acetyltransferase / amino-acid N-acetyltransferase: argJ (BBPR_1160).
* N-Acetyl-L-glutamate <=> N-Acetyl-L-glutamate 5-phosphate. ATP + N-Acetyl-L-glutamate <=> ADP + N-Acetyl-L-glutamate 5-phosphate (R02649, EC 2.7.2.8). Catalysed by acetylglutamate kinase: argB (BBPR_1159).
* 3-Phospho-D-glycerate <=> 3-Phospho-D-glyceroyl phosphate. ATP + 3-Phospho-D-glycerate <=> ADP + 3-Phospho-D-glyceroyl phosphate (R01512, EC 2.7.2.3). Catalysed by phosphoglycerate kinase: pgk (BBPR_1038).
* 3-Phospho-D-glycerate <=> 3-Phosphonooxypyruvate. 3-Phospho-D-glycerate + NAD+ <=> 3-Phosphonooxypyruvate + NADH + H+ (R01513, EC 1.1.1.95). Catalysed by D-3-phosphoglycerate dehydrogenase / 2-oxoglutarate reductase: serA (BBPR_0545).
* L-Serine <=> Pyruvate. L-Serine <=> Pyruvate + Ammonia (R00220, EC 4.3.1.17, 4.3.1.19). Catalysed by L-serine dehydratase: sdaA (BBPR_0716); threonine dehydratase: BBPR_1810.
* L-Serine <=> O-Phospho-L-serine. O-Phospho-L-serine + H2O <=> L-Serine + Orthophosphate (R00582, EC 3.1.3.3). Catalysed by phosphoserine phosphatase: serB (BBPR_0629).
* O-Phospho-L-serine <=> 3-Phosphonooxypyruvate. O-Phospho-L-serine + 2-Oxoglutarate <=> 3-Phosphonooxypyruvate + L-Glutamate (R04173, EC 2.6.1.52). Catalysed by phosphoserine aminotransferase: serC (BBPR_1482).
* L-Serine <=> L-Cysteine. L-Serine + Hydrogen sulfide <=> L-Cysteine + H2O (R00891, EC 4.2.1.22). Catalysed by cystathionine beta-synthase: cysK (BBPR_1344).
* L-Serine <=> L-Cystathionine. L-Serine + L-Homocysteine <=> L-Cystathionine + H2O (R01290, EC 4.2.1.22). Catalysed by cystathionine beta-synthase: cysK.
* L-Cystathionine <=> L-Homocysteine. L-Cystathionine + H2O <=> L-Homocysteine + Ammonia + Pyruvate (R01286, EC 4.4.1.13). Catalysed by cysteine-S-conjugate beta-lyase: metC1 (BBPR_1367); cysteine-S-conjugate beta-lyase: metC (BBPR_1226).
* 2-(2'-Methylthio)ethylmalic acid <=> 3-(2'-Methylthio)ethylmalic acid (R08620, EC 4.2.1.170). Catalysed by 3-isopropylmalate/(R)-2-methylmalate dehydratase large subunit: leuC.
* 2-Oxo-5-methylthiopentanoic acid <=> Homomethionine. 2-Oxo-5-methylthiopentanoic acid + L-Amino acid <=> Homomethionine + 2-Oxo acid (R08622, EC 2.6.1.-). Catalysed by branched-chain amino acid aminotransferase: ilvE.
* L-Homocysteine <=> L-Methionine. 5-Methyltetrahydropteroyltri-L-glutamate + L-Homocysteine <=> Tetrahydropteroyltri-L-glutamate + L-Methionine (R04405, EC 2.1.1.14). Catalysed by 5-methyltetrahydropteroyltriglutamate--homocysteine methyltransferase: metE (BBPR_0933).
* D-Glycerate <=> 2-Phospho-D-glycerate. D-Glycerate + ATP <=> 2-Phospho-D-glycerate + ADP (R08572, EC 2.7.1.165). Catalysed by glycerate 2-kinase: glxK (BBPR_1369).
* 2-Phospho-D-glycerate <=> Phosphoenolpyruvate. 2-Phospho-D-glycerate <=> Phosphoenolpyruvate + H2O (R00658, EC 4.2.1.11). Catalysed by enolase 1/2/3: eno (BBPR_0711).
* 2-Phospho-D-glycerate <=> 3-Phospho-D-glycerate (R01518, EC 5.4.2.11). Catalysed by 2,3-bisphosphoglycerate-dependent phosphoglycerate mutase: BBPR_1088, gpm2 (BBPR_1487).
* Ammonia <=> L-Glutamine. L-Glutamine + H2O <=> L-Glutamate + Ammonia (R00256, EC 6.3.5.5). Catalysed by carbamoyl-phosphate synthase large subunit: carB; carbamoyl-phosphate synthase small subunit: carA.
* L-Proline <=> (S)-1-Pyrroline-5-carboxylate. L-Proline + NAD+ <=> (S)-1-Pyrroline-5-carboxylate + NADH + H+ (R01248, EC 1.5.1.2). Catalysed by pyrroline-5-carboxylate reductase: proC (BBPR_1205).
* L-Proline <=> (S)-1-Pyrroline-5-carboxylate. L-Proline + NADP+ <=> (S)-1-Pyrroline-5-carboxylate + NADPH + H+ (R01251, EC 1.5.1.2). Catalysed by pyrroline-5-carboxylate reductase: proC.
* Links sn-Glycerol 3-phosphate and Glycerol. sn-Glycerol 3-phosphate + H2O <=> Glycerol + Orthophosphate (R00841, EC 3.1.3.21). Catalysed by glycerol-1-phosphatase: BBPR_1143.
* Links D-Glyceraldehyde and D-Glycerate. D-Glyceraldehyde + NAD+ + H2O <=> D-Glycerate + NADH + H+ (R01752, EC 1.2.1.3). Catalysed by aldehyde dehydrogenase (NAD+): aldH.
* Phosphatidate <=> CDP-diacylglycerol. CTP + Phosphatidate <=> Diphosphate + CDP-diacylglycerol (R01799, EC 2.7.7.41). Catalysed by phosphatidate cytidylyltransferase: cdsA (BBPR_1063).
* Phosphatidate <=> 1-Acyl-sn-glycerol 3-phosphate. Phosphatidate + CoA <=> 1-Acyl-sn-glycerol 3-phosphate + Acyl-CoA (R02241, EC 2.3.1.51). Catalysed by 1-acyl-sn-glycerol-3-phosphate acyltransferase: plsC (BBPR_1263).
* L-Glutamate 5-semialdehyde <=> L-Glutamyl 5-phosphate. L-Glutamate 5-semialdehyde + Orthophosphate + NADP+ <=> L-Glutamyl 5-phosphate + NADPH + H+ (R03313, EC 1.2.1.41). Catalysed by glutamate-5-semialdehyde dehydrogenase: proA (BBPR_1129).
* N-Acetyl-L-glutamate 5-semialdehyde <=> N-Acetyl-L-glutamate 5-phosphate. N-Acetyl-L-glutamate 5-semialdehyde + Orthophosphate + NADP+ <=> N-Acetyl-L-glutamate 5-phosphate + NADPH + H+ (R03443, EC 1.2.1.38). Catalysed by N-acetyl-gamma-glutamyl-phosphate reductase: argC (BBPR_1161).
* sn-Glycerol 3-phosphate <=> Glycerone phosphate. sn-Glycerol 3-phosphate + NAD+ <=> Glycerone phosphate + NADH + H+ (R00842, EC 1.1.1.94). Catalysed by glycerol-3-phosphate dehydrogenase (NAD(P)+): gpsA (BBPR_0261).
* sn-Glycerol 3-phosphate <=> Glycerone phosphate. sn-Glycerol 3-phosphate + NADP+ <=> Glycerone phosphate + NADPH + H+ (R00844, EC 1.1.1.94). Catalysed by glycerol-3-phosphate dehydrogenase (NAD(P)+): gpsA.
* D-Ribulose 5-phosphate <=> D-Xylulose 5-phosphate (R01529, EC 5.1.3.1). Catalysed by ribulose-phosphate 3-epimerase: rpe (BBPR_0998).
* D-Fructose 1,6-bisphosphate <=> Glycerone phosphate + D-Glyceraldehyde 3-phosphate (R01068, EC 4.1.2.13). Catalysed by fructose-bisphosphate aldolase, class II: fba (BBPR_0139).
* D-Glyceraldehyde 3-phosphate <=> Glycerone phosphate (R01015, EC 5.3.1.1). Catalysed by triosephosphate isomerase (TIM): tpi (BBPR_1037).
* D-Glyceraldehyde 3-phosphate <=> 3-Phospho-D-glyceroyl phosphate. D-Glyceraldehyde 3-phosphate + Orthophosphate + NAD+ <=> 3-Phospho-D-glyceroyl phosphate + NADH + H+ (R01061, EC 1.2.1.12). Catalysed by glyceraldehyde 3-phosphate dehydrogenase (phosphorylating): gap (BBPR_0587).
* D-Glyceraldehyde 3-phosphate + D-Fructose 6-phosphate <=> D-Erythrose 4-phosphate + D-Xylulose 5-phosphate. D-Fructose 6-phosphate + D-Glyceraldehyde 3-phosphate <=> D-Erythrose 4-phosphate + D-Xylulose 5-phosphate (R01067, EC 2.2.1.1). Catalysed by transketolase: tkt (BBPR_1028).
* D-Glyceraldehyde 3-phosphate + Sedoheptulose 7-phosphate <=> D-Xylulose 5-phosphate + D-Ribose 5-phosphate. Sedoheptulose 7-phosphate + D-Glyceraldehyde 3-phosphate <=> D-Ribose 5-phosphate + D-Xylulose 5-phosphate (R01641, EC 2.2.1.1). Catalysed by transketolase: tkt.
* D-Ribose 5-phosphate <=> 5-Phospho-alpha-D-ribose 1-diphosphate. ATP + D-Ribose 5-phosphate <=> AMP + 5-Phospho-alpha-D-ribose 1-diphosphate (R01049, EC 2.7.6.1). Catalysed by ribose-phosphate pyrophosphokinase: prsA (BBPR_0265), BBPR_1126.
* D-Ribose 5-phosphate <=> D-Ribulose 5-phosphate (R01056, EC 5.3.1.6). Catalysed by ribose 5-phosphate isomerase A: rpi (BBPR_1516).
* D-Glyceraldehyde 3-phosphate + Sedoheptulose 7-phosphate <=> D-Erythrose 4-phosphate + D-Fructose 6-phosphate. Sedoheptulose 7-phosphate + D-Glyceraldehyde 3-phosphate <=> D-Erythrose 4-phosphate + D-Fructose 6-phosphate (R08575, EC 2.2.1.2). Catalysed by transaldolase: tal (BBPR_1029).
* 2-Oxoadipate <=> Glutaryl-CoA. 2-Oxoadipate + CoA + NAD+ <=> Glutaryl-CoA + CO2 + NADH + H+ (R01933, EC 1.2.1.-). Catalysed by dihydrolipoyl dehydrogenase: pdhD.
* Indole <=> L-Tryptophan. L-Serine + Indole <=> L-Tryptophan + H2O (R00674, EC 4.2.1.20). Catalysed by tryptophan synthase alpha chain: trpA; tryptophan synthase beta chain: trpBC.
* Propanoyl-CoA <=> (S)-Methylmalonyl-CoA. ATP + Propanoyl-CoA + HCO3- <=> ADP + Orthophosphate + (S)-Methylmalonyl-CoA (R01859, EC 6.4.1.3). Catalysed by propionyl-CoA carboxylase beta subunit: accD (BBPR_1639); acetyl-CoA/propionyl-CoA/long-chain acyl-CoA carboxylase, biotin carboxylase, biotin carboxyl carrier protein: accC.
* Prephenate <=> 3-(4-Hydroxyphenyl)pyruvate. Prephenate + NAD+ <=> 3-(4-Hydroxyphenyl)pyruvate + CO2 + NADH + H+ (R01728, EC 1.3.1.12). Catalysed by prephenate dehydrogenase: tyrA (BBPR_0606).
* Isocitrate <=> Oxalosuccinate. Isocitrate + NADP+ <=> Oxalosuccinate + NADPH + H+ (R01899, EC 1.1.1.42). Catalysed by isocitrate dehydrogenase: icdA (BBPR_1073).
* Oxalosuccinate <=> 2-Oxoglutarate. Oxalosuccinate <=> 2-Oxoglutarate + CO2 (R00268, EC 1.1.1.42). Catalysed by isocitrate dehydrogenase: icdA.
* D-Glucose 1-phosphate <=> alpha-D-Glucose 6-phosphate (R00959, EC 5.4.2.2). Catalysed by phosphoglucomutase: pgm (BBPR_1512).
* alpha-D-Glucose 6-phosphate <=> beta-D-Glucose 6-phosphate (R02739, EC 5.1.3.15, 5.3.1.9). Catalysed by glucose-6-phosphate 1-epimerase: BBPR_1403; glucose-6-phosphate isomerase: gpi (BBPR_0354).
* beta-D-Glucose 6-phosphate <=> D-Glucono-1,5-lactone 6-phosphate. beta-D-Glucose 6-phosphate + NADP+ <=> D-Glucono-1,5-lactone 6-phosphate + NADPH + H+ (R02736, EC 1.1.1.363, 1.1.1.49). Catalysed by glucose-6-phosphate 1-dehydrogenase: zwf (BBPR_1500).
* D-Glucono-1,5-lactone 6-phosphate <=> 6-Phospho-D-gluconate. D-Glucono-1,5-lactone 6-phosphate + H2O <=> 6-Phospho-D-gluconate (R02035, EC 3.1.1.31). Catalysed by 6-phosphogluconolactonase: pgl (BBPR_1498).
* 6-Phospho-D-gluconate <=> D-Ribulose 5-phosphate. 6-Phospho-D-gluconate + NADP+ <=> D-Ribulose 5-phosphate + CO2 + NADPH + H+ (R01528, EC 1.1.1.44). Catalysed by 6-phosphogluconate dehydrogenase: gnt (BBPR_1497).
* 6-Phospho-D-gluconate <=> D-Ribulose 5-phosphate. 6-Phospho-D-gluconate + NAD+ <=> D-Ribulose 5-phosphate + CO2 + NADH + H+ (R10221, EC 1.1.1.343). Catalysed by 6-phosphogluconate dehydrogenase: gnt.
* beta-D-Glucose 6-phosphate <=> D-Glucono-1,5-lactone 6-phosphate. beta-D-Glucose 6-phosphate + NAD+ <=> D-Glucono-1,5-lactone 6-phosphate + NADH + H+ (R10907, EC 1.1.1.363). Catalysed by glucose-6-phosphate 1-dehydrogenase: zwf.
* alpha-D-Glucose 6-phosphate <=> beta-D-Fructose 6-phosphate (R02740, EC 5.3.1.9). Catalysed by glucose-6-phosphate isomerase: gpi.
* alpha-D-Glucose 6-phosphate <=> D-Fructose 6-phosphate (R13199, EC 5.3.1.9). Catalysed by glucose-6-phosphate isomerase: gpi.
* D-Glucose 1-phosphate <=> D-Glucose 6-phosphate (R08639, EC 5.4.2.2). Catalysed by phosphoglucomutase: pgm.
* D-Glucose 6-phosphate <=> D-Glucose. ATP + D-Glucose <=> ADP + D-Glucose 6-phosphate (R00299, EC 2.7.1.2). Catalysed by glucokinase: BBPR_1054, glk (BBPR_1416).
* D-Glucose 6-phosphate <=> D-Fructose 6-phosphate (R00771, EC 5.3.1.9). Catalysed by glucose-6-phosphate isomerase: gpi.
* 1D-myo-Inositol 3-phosphate <=> myo-Inositol. 1D-myo-Inositol 3-phosphate + H2O <=> myo-Inositol + Orthophosphate (R01187, EC 3.1.3.25). Catalysed by myo-inositol-1(or 4)-monophosphatase: BBPR_0632.
* myo-Inositol <=> 2,4,6/3,5-Pentahydroxycyclohexanone. myo-Inositol + NAD+ <=> 2,4,6/3,5-Pentahydroxycyclohexanone + NADH + H+ (R01183, EC 1.1.1.18). Catalysed by myo-inositol 2-dehydrogenase / D-chiro-inositol 1-dehydrogenase: BBPR_1400.
* Starch <=> D-Glucose 1-phosphate. Starch + Orthophosphate <=> Amylose + D-Glucose 1-phosphate (R02111, EC 2.4.1.1). Catalysed by glycogen phosphorylase: glgP1 (BBPR_0092); 4-alpha-glucanotransferase: malQ2 (BBPR_1571).
* Starch <=> Maltose + Dextrin. Starch <=> Dextrin + Maltose (R02112, EC 3.2.1.133). Catalysed by cyclomaltodextrinase / maltogenic alpha-amylase / neopullulanase: BBPR_1121.
* Maltodextrin <=> Maltose. Maltodextrin + H2O <=> Maltose (R11262, EC 3.2.1.133). Catalysed by cyclomaltodextrinase / maltogenic alpha-amylase / neopullulanase: BBPR_1121.
* L-Homoserine <=> O-Succinyl-L-homoserine. Succinyl-CoA + L-Homoserine <=> CoA + O-Succinyl-L-homoserine (R01777, EC 2.3.1.46). Catalysed by homoserine O-succinyltransferase/O-acetyltransferase: metA (BBPR_1654).
* O-Succinyl-L-homoserine <=> Succinate + L-Cystathionine. O-Succinyl-L-homoserine + L-Cysteine <=> L-Cystathionine + Succinate (R03260, EC 2.5.1.48). Catalysed by cystathionine gamma-synthase: metB (BBPR_1343).
* Succinate <=> Succinyl-CoA. ATP + Succinate + CoA <=> ADP + Orthophosphate + Succinyl-CoA (R00405, EC 6.2.1.5). Catalysed by succinyl-CoA synthetase alpha subunit: sucD (BBPR_1008); succinyl-CoA synthetase beta subunit: sucC (BBPR_1009).
* Succinate <=> Fumarate. Quinone + Succinate <=> Hydroquinone + Fumarate (R02164, EC 1.3.5.1). Catalysed by succinate dehydrogenase flavoprotein subunit: sdhA (BBPR_1217); succinate dehydrogenase iron-sulfur subunit: sdhB (BBPR_1222).
* L-Threonine <=> Glycine. L-Threonine <=> Glycine + Acetaldehyde (R00751, EC 4.1.2.48). Catalysed by threonine aldolase: BBPR_1298.
* L-Threonine <=> 2-Oxobutanoate. L-Threonine <=> 2-Oxobutanoate + Ammonia (R00996, EC 4.3.1.19). Catalysed by threonine dehydratase: BBPR_1810.
* Aminofructose 6-phosphate <=> Iminoerythrose 4-phosphate. Aminofructose 6-phosphate + D-Ribose 5-phosphate <=> Iminoerythrose 4-phosphate + Sedoheptulose 7-phosphate (R06590, EC 2.2.1.1). Catalysed by transketolase: tkt.
* AMP <=> ADP. ATP + AMP <=> 2 ADP (R00127, EC 2.7.4.3). Catalysed by adenylate kinase: adk (BBPR_1536).
* IMP <=> 1-(5'-Phosphoribosyl)-5-formamido-4-imidazolecarboxamide. IMP + H2O <=> 1-(5'-Phosphoribosyl)-5-formamido-4-imidazolecarboxamide (R01127, EC 3.5.4.10). Catalysed by phosphoribosylaminoimidazolecarboxamide formyltransferase / IMP cyclohydrolase: purH (BBPR_1006).
* IMP <=> Xanthosine 5'-phosphate. IMP + NAD+ + H2O <=> Xanthosine 5'-phosphate + NADH + H+ (R01130, EC 1.1.1.205). Catalysed by IMP dehydrogenase: BBPR_1072, guaB (BBPR_1391).
* Xanthosine 5'-phosphate <=> Xanthine. Xanthosine 5'-phosphate + Diphosphate <=> Xanthine + 5-Phospho-alpha-D-ribose 1-diphosphate (R02142, EC 2.4.2.22, 2.4.2.8). Catalysed by hypoxanthine phosphoribosyltransferase: hprT (BBPR_1446); xanthine phosphoribosyltransferase: xpt (BBPR_0790).
* Xanthosine 5'-phosphate <=> Xanthosine. Xanthosine 5'-phosphate + H2O <=> Xanthosine + Orthophosphate (R02719, EC 3.1.3.5). Catalysed by 5'-nucleotidase: BBPR_1505.
* L-Asparagine <=> L-Aspartate. L-Asparagine + H2O <=> L-Aspartate + Ammonia (R00485, EC 3.5.1.1). Catalysed by L-asparaginase / beta-aspartyl-peptidase: BBPR_1204.
* (S)-Lactate <=> Pyruvate. (S)-Lactate + NAD+ <=> Pyruvate + NADH + H+ (R00703, EC 1.1.1.27). Catalysed by L-lactate dehydrogenase: ldh (BBPR_0539), ldhL (BBPR_1035).
* Ethanol <=> Acetaldehyde. Ethanol + NAD+ <=> Acetaldehyde + NADH + H+ (R00754, EC 1.1.1.1). Catalysed by acetaldehyde dehydrogenase / alcohol dehydrogenase: adh2 (BBPR_1563).
* 5-Phosphoribosylamine <=> 5-Phospho-alpha-D-ribose 1-diphosphate. 5-Phosphoribosylamine + Diphosphate + L-Glutamate <=> L-Glutamine + 5-Phospho-alpha-D-ribose 1-diphosphate + H2O (R01072, EC 2.4.2.14). Catalysed by amidophosphoribosyltransferase: purF (BBPR_1311).
* L-Leucine <=> 4-Methyl-2-oxopentanoate. L-Leucine + 2-Oxoglutarate <=> 4-Methyl-2-oxopentanoate + L-Glutamate (R01090, EC 2.6.1.42). Catalysed by branched-chain amino acid aminotransferase: ilvE.
* alpha-D-Glucose <=> beta-D-Glucose (R01602, EC 5.1.3.3). Catalysed by aldose 1-epimerase: BBPR_0584.
* beta-D-Glucose <=> beta-D-Glucose 6-phosphate. ATP + beta-D-Glucose <=> ADP + beta-D-Glucose 6-phosphate (R01600, EC 2.7.1.2). Catalysed by glucokinase: BBPR_1054, glk.
* beta-D-Glucose <=> beta-D-Glucose 6-phosphate. Polyphosphate + beta-D-Glucose <=> Polyphosphate + beta-D-Glucose 6-phosphate (R02187, EC 2.7.1.63). Catalysed by polyphosphate glucokinase: ppgK (BBPR_0679).
* Apo-[acyl-carrier protein] <=> Acyl-carrier protein. CoA + Apo-[acyl-carrier protein] <=> Adenosine 3',5'-bisphosphate + Acyl-carrier protein (R01625, EC 2.7.8.7). Catalysed by holo-[acyl-carrier protein] synthase: BBPR_1637.
* alpha-D-Glucose <=> alpha-D-Glucose 6-phosphate. ATP + alpha-D-Glucose <=> ADP + alpha-D-Glucose 6-phosphate (R01786, EC 2.7.1.2). Catalysed by glucokinase: BBPR_1054, glk.
* alpha-D-Glucose <=> alpha-D-Glucose 6-phosphate. Polyphosphate + alpha-D-Glucose <=> Polyphosphate + alpha-D-Glucose 6-phosphate (R02189, EC 2.7.1.63). Catalysed by polyphosphate glucokinase: ppgK.
* N-Acetylornithine <=> N-Acetyl-L-glutamate 5-semialdehyde. N-Acetylornithine + 2-Oxoglutarate <=> N-Acetyl-L-glutamate 5-semialdehyde + L-Glutamate (R02283, EC 2.6.1.11). Catalysed by acetylornithine/N-succinyldiaminopimelate aminotransferase: argD (BBPR_1158).
* 5-Phosphoribosylamine <=> 5'-Phosphoribosylglycinamide. ATP + 5-Phosphoribosylamine + Glycine <=> ADP + Orthophosphate + 5'-Phosphoribosylglycinamide (R04144, EC 6.3.4.13). Catalysed by phosphoribosylamine---glycine ligase: purD (BBPR_1313).
* 5'-Phosphoribosyl-N-formylglycinamide <=> 2-(Formamido)-N1-(5'-phosphoribosyl)acetamidine. ATP + 5'-Phosphoribosyl-N-formylglycinamide + L-Glutamine + H2O <=> ADP + Orthophosphate + 2-(Formamido)-N1-(5'-phosphoribosyl)acetamidine + L-Glutamate (R04463, EC 6.3.5.3). Catalysed by phosphoribosylformylglycinamidine synthase: purL (BBPR_1303).
* 2-(Formamido)-N1-(5'-phosphoribosyl)acetamidine <=> Aminoimidazole ribotide. ATP + 2-(Formamido)-N1-(5'-phosphoribosyl)acetamidine <=> ADP + Orthophosphate + Aminoimidazole ribotide (R04208, EC 6.3.3.1). Catalysed by phosphoribosylformylglycinamidine cyclo-ligase: purM (BBPR_1312).
* Aminoimidazole ribotide <=> 5-Carboxyamino-1-(5-phospho-D-ribosyl)imidazole. ATP + Aminoimidazole ribotide + HCO3- <=> ADP + Orthophosphate + 5-Carboxyamino-1-(5-phospho-D-ribosyl)imidazole (R07404, EC 6.3.4.18). Catalysed by 5-(carboxyamino)imidazole ribonucleotide synthase: purK (BBPR_1329).
* 5-Carboxyamino-1-(5-phospho-D-ribosyl)imidazole <=> 1-(5-Phospho-D-ribosyl)-5-amino-4-imidazolecarboxylate (R07405, EC 5.4.99.18). Catalysed by 5-(carboxyamino)imidazole ribonucleotide mutase: purE (BBPR_1330).
* 1-(5-Phospho-D-ribosyl)-5-amino-4-imidazolecarboxylate <=> 1-(5'-Phosphoribosyl)-5-amino-4-(N-succinocarboxamide)-imidazole. ATP + 1-(5-Phospho-D-ribosyl)-5-amino-4-imidazolecarboxylate + L-Aspartate <=> ADP + Orthophosphate + 1-(5'-Phosphoribosyl)-5-amino-4-(N-succinocarboxamide)-imidazole (R04591, EC 6.3.2.6). Catalysed by phosphoribosylaminoimidazole-succinocarboxamide synthase: purC (BBPR_1302).
* 1-(5'-Phosphoribosyl)-5-amino-4-(N-succinocarboxamide)-imidazole <=> 1-(5'-Phosphoribosyl)-5-amino-4-imidazolecarboxamide. 1-(5'-Phosphoribosyl)-5-amino-4-(N-succinocarboxamide)-imidazole <=> Fumarate + 1-(5'-Phosphoribosyl)-5-amino-4-imidazolecarboxamide (R04559, EC 4.3.2.2). Catalysed by adenylosuccinate lyase: purB (BBPR_0637).
* 1-(5'-Phosphoribosyl)-5-amino-4-imidazolecarboxamide <=> 1-(5'-Phosphoribosyl)-5-formamido-4-imidazolecarboxamide. 10-Formyltetrahydrofolate + 1-(5'-Phosphoribosyl)-5-amino-4-imidazolecarboxamide <=> Tetrahydrofolate + 1-(5'-Phosphoribosyl)-5-formamido-4-imidazolecarboxamide (R04560, EC 2.1.2.3). Catalysed by phosphoribosylaminoimidazolecarboxamide formyltransferase / IMP cyclohydrolase: purH.
* 5'-Phosphoribosylglycinamide <=> 5'-Phosphoribosyl-N-formylglycinamide. Formate + ATP + 5'-Phosphoribosylglycinamide <=> ADP + Orthophosphate + 5'-Phosphoribosyl-N-formylglycinamide (R06974, EC 6.3.1.21). Catalysed by phosphoribosylglycinamide formyltransferase 2: purT (BBPR_1301).
* Very-long-chain acyl-CoA <=> Very-long-chain alpha-carboxyacyl-CoA. ATP + Very-long-chain acyl-CoA + HCO3- <=> ADP + Orthophosphate + Very-long-chain alpha-carboxyacyl-CoA (R13256, EC 6.4.1.-). Catalysed by acetyl-CoA/propionyl-CoA/long-chain acyl-CoA carboxylase, biotin carboxylase, biotin carboxyl carrier protein: accC.
* Links Sinigrin and Sinigrin-6-phosphate. Sinigrin + Protein N(pi)-phospho-L-histidine <=> Sinigrin-6-phosphate + Protein histidine (R13791, EC 2.7.1.-). Catalysed by beta-glucoside PTS system EIICBA component: ptsG (BBPR_1508).
* UDP-glucose <=> D-Glucose 1-phosphate. UTP + D-Glucose 1-phosphate <=> Diphosphate + UDP-glucose (R00289, EC 2.7.7.9). Catalysed by UTP--glucose-1-phosphate uridylyltransferase: ugpA (BBPR_0976).
* D-Fructose <=> D-Fructose 6-phosphate. ATP + D-Fructose <=> ADP + D-Fructose 6-phosphate (R00760, EC 2.7.1.4). Catalysed by fructokinase: pfkB (BBPR_0562).
* Sucrose <=> D-Fructose. Sucrose + H2O <=> D-Fructose + D-Glucose (R00801, EC 3.2.1.20). Catalysed by alpha-glucosidase: agl2 (BBPR_1390).
* Enzyme N6-(dihydrolipoyl)lysine + NAD+ <=> Enzyme N6-(lipoyl)lysine + NADH + H+ (R07618, EC 1.8.1.4). Catalysed by dihydrolipoyl dehydrogenase: pdhD.
* Sinigrin-6-phosphate + H2O <=> Allyl isothiocyanate + Sulfate + D-Glucose 6-phosphate (R13792, EC 3.2.1.86). Catalysed by 6-phospho-beta-glucosidase: bgl1 (BBPR_1714).

The pathway described above: Biosynthesis of secondary metabolites - Bifidobacterium bifidum PRL2010
KEGG pathway bbp01110

## Modules complete in this genome
* Valine/isoleucine biosynthesis, pyruvate => valine / 2-oxobutanoate => isoleucine (M00019)
* Threonine biosynthesis, aspartate => homoserine => threonine (M00018)
* Leucine biosynthesis, 2-oxoisovalerate => 2-oxoisocaproate (M00432)
* dTDP-L-Rha biosynthesis, Glc-1P => dTDP-L-Rha (M00793)
